MCF7_ecModel_deletions_AcCoA (SysBioChalmers/EnzymeConstrained_humanModels): Pyruvate metabolism
Organism: Homo sapiens
30 reactions and 27 genes.

reaction | equation | compartment | EC | gene rule | PMID
arm_HMR_1568: (arm) | acetaldehyde + H2O + NAD+ => pmet_HMR_1568 | cytosol | - | ALDH3B1 or ALDH3B2 | -
arm_HMR_3857: (arm) | (R)-S-lactoylglutathione + H2O => pmet_HMR_3857 | cytosol | - | HAGH or HAGHL | -
HMR_4087No1: (No1) | malate [mitochondria] + NAD+ [mitochondria] + 5.05051e-06 prot_P23368 [extracellular] => CO2 [mitochondria] + H+ [mitochondria] + NADH [mitochondria] + pyruvate [mitochondria] | several | - | ME2 | -
HMR_4143No1: (No1) | ATP [mitochondria] + H+ [mitochondria] + HCO3- [mitochondria] + pyruvate [mitochondria] + 0.000992063 prot_P11498 [extracellular] => ADP [mitochondria] + OAA [mitochondria] + Pi [mitochondria] | several | - | PC | -
HMR_4103No1: (No1) | GTP [mitochondria] + OAA [mitochondria] + 5.14403e-06 prot_Q16822 [extracellular] => CO2 [mitochondria] + GDP [mitochondria] + PEP [mitochondria] | several | - | PCK2 | -
HMR_4280No1: (No1) | H+ [mitochondria] + NADH [mitochondria] + pyruvate [mitochondria] + 1.00462e-06 prot_P00338 [extracellular] => L-lactate [mitochondria] + NAD+ [mitochondria] | several | - | LDHA | -
HMR_4280_REVNo1: (reversible) (No1) | L-lactate [mitochondria] + NAD+ [mitochondria] + 4.62963e-06 prot_P00338 [extracellular] => H+ [mitochondria] + NADH [mitochondria] + pyruvate [mitochondria] | several | - | LDHA | -
arm_HMR_4089: (arm) | malate + NADP+ => pmet_HMR_4089 | cytosol | - | RWDD2A or ME1 | -
HMR_4091No1: (No1) | malate [mitochondria] + NADP+ [mitochondria] + 5.05051e-06 prot_P23368 [extracellular] => CO2 [mitochondria] + H+ [mitochondria] + NADPH [mitochondria] + pyruvate [mitochondria] | several | - | ME2 | -
HMR_4193No1: (No1) | CDP [cytosol] + PEP [cytosol] + 2.35007e-07 prot_P14618 [extracellular] => CTP [cytosol] + pyruvate [cytosol] | several | - | PKM | -
HMR_8512_REVNo1: (reversible) (No1) | H+ [cytosol] + NADH [cytosol] + pyruvate [cytosol] + 1.85185e-07 prot_Q86WU2 [extracellular] => D-lactate [cytosol] + NAD+ [cytosol] | several | - | LDHD | -
arm_HMR_3859: (arm) | D-lactate [cytosol] + 2 ferricytochrome C [mitochondria] => pmet_HMR_3859 [cytosol] | several | - | LDHD or CYB5D1 | -
HMR_8512No1: (No1) | D-lactate [cytosol] + NAD+ [cytosol] + 1.85185e-07 prot_Q86WU2 [extracellular] => H+ [cytosol] + NADH [cytosol] + pyruvate [cytosol] | several | - | LDHD | -
HMR_8498No1: (No1) | acetone [cytosol] + H+ [cytosol] + NADPH [cytosol] + O2 [cytosol] + 1.17702e-05 prot_P05181 [extracellular] => H2O [cytosol] + hydroxyacetone [cytosol] + NADP+ [cytosol] | several | - | CYP2E1 | -
HMR_8499No1: (No1) | H+ [cytosol] + hydroxyacetone [cytosol] + NADPH [cytosol] + O2 [cytosol] + 1.17702e-05 prot_P05181 [extracellular] => 2 H2O [cytosol] + methylglyoxal [cytosol] + NADP+ [cytosol] | several | - | CYP2E1 | -
arm_HMR_3853: (arm) | GSH + methylglyoxal => pmet_HMR_3853 | cytosol | - | GLO1 or GLOD4 | -
arm_HMR_8497: (arm) | H+ + methylglyoxal + NADPH => pmet_HMR_8497 | cytosol | - | AKR7A2 or AKR1A1 | -
HMR_8501No1: (No1) | H+ [cytosol] + methylglyoxal [cytosol] + NADPH [cytosol] + 3.30295e-06 prot_Q9UBQ7 [extracellular] => D-lactaldehyde [cytosol] + NADP+ [cytosol] | several | - | GRHPR | -
arm_HMR_8504: (arm) | D-lactaldehyde + H2O + NAD+ => pmet_HMR_8504 | cytosol | - | ALDH3A2 or ALDH1B1 or ALDH9A1 or ALDH7A1 | -
arm_HMR_8509: (arm) | D-lactaldehyde + H+ + NADPH => pmet_HMR_8509 | cytosol | - | AKR7A2 or AKR1A1 | -
arm_HMR_8502_REV: (reversible) (arm) | D-lactaldehyde + GSH + NAD+ => pmet_HMR_8502_REV | cytosol | - | ADHFE1 or ADH5 | -
arm_HMR_8500: (arm) | H+ + hydroxyacetone + NADPH => pmet_HMR_8500 | cytosol | - | AKR7A2 or AKR1A1 | -
arm_HMR_8502: (arm) | (R)-S-lactoylglutathione + H+ + NADH => pmet_HMR_8502 | cytosol | - | ADHFE1 or ADH5 | -
arm_HMR_8503: (arm) | H2O + lactaldehyde + NAD+ => pmet_HMR_8503 | cytosol | - | ALDH3B1 or ALDH3A2 or ALDH3B2 or ALDH9A1 or ALDH7A1 | -
arm_HMR_8506: (arm) | H2O + lactaldehyde + NAD+ => pmet_HMR_8506 | mitochondria | - | ALDH3A2 or ALDH1B1 or ALDH9A1 or ALDH7A1 | -
arm_HMR_8507: (arm) | NAD+ + propane-1,2-diol => pmet_HMR_8507 | cytosol | - | ADHFE1 or PTGR3 or ADH5 | -
arm_HMR_8508: (arm) | NAD+ + propane-1,2-diol => pmet_HMR_8508 | cytosol | - | ADHFE1 or PTGR3 or ADH5 | -
arm_HMR_8511: (arm) | (R)-S-lactoylglutathione + H2O => pmet_HMR_8511 | mitochondria | - | HAGH or HAGHL | -
arm_HMR_8514: (arm) | 2 ferricytochrome C [mitochondria] + L-lactate [cytosol] => pmet_HMR_8514 [mitochondria] | several | - | LDHD or CYB5D1 | -
HMR_8516No1: (No1) | DHAP [cytosol] + 4.08497e-05 prot_Q13825 [extracellular] => methylglyoxal [cytosol] + Pi [cytosol] | several | - | AUH | -